(5Z)-dodecenoate biosynthesis II in Alistipes sp. HGB5
Subsystem of Generated by homology with MetaCyc database (JunGeng/Microbiota-D3), a genome-scale metabolic model of Alistipes sp. HGB5. It holds 5 reactions and 5 genes.

reaction | equation | compartment | EC | gene rule | PMID
cis-Delta5-dodecenoyl-[acp]:NAD+ oxidoreductase | NADH + H+ + O-[S-(2E,5Z-dodecadienoylpantetheine)-4'-phosphoryl]-L-serine residue → Cis-Delta5-dodecenoyl-ACPs + NAD+ | system | 1.3.1.9 | WP_009596461.1 | -
decanoate oxidase | Decanoyl-ACP + oxygen → hydrogen peroxide + O-(S-2E-decenoylpantetheine-4'-phosphoryl)-L-serine residue | system | 1.3.3.6 | WP_009596251.1 | -
trans-2-decenoyl-ACP isomerase;(2E)-dec-2-enoyl-[acp] isomerase;trans-2-decenoyl-[acyl-carrier-protein] isomerase;trans-2-decenoyl-[acyl-carrier protein] isomerase | O-(S-2E-decenoylpantetheine-4'-phosphoryl)-L-serine residue ⇌ Cis-delta-3-decenoyl-ACPs | system | 5.3.3.14 | WP_009596251.1 | -
(5Z)-3-oxo-dodec-5-enoyl-[acp] synthase;beta-keto-cis-Delta5-dodecenoyl-[acp] synthase | Cis-delta-3-decenoyl-ACPs + Malonyl-acyl-carrierprotein- + H+ → Acyl carrier protein + CO2 + O-[S-3-oxo-(5Z-dodecenoylpantetheine)-4'-phosphoryl]-L-serine residue | system | 2.3.1.179, 2.3.1.41 | WP_009596159.1 or WP_139022430.1 | 11566998
3-oxo-cis-Delta5-dodecenoyl-[acp] reductase | NADPH + H+ + O-[S-3-oxo-(5Z-dodecenoylpantetheine)-4'-phosphoryl]-L-serine residue → NADP+ + O-[S-(3R)-hydroxy-(5Z)-dodecenoylpantetheine-4'-phosphoryl]-L-serine residue | system | 1.1.1.100 | WP_022044589.1 | -